One subsystem of Path2Models BMID000000140565, a genome-scale metabolic model of Yersinia enterocolitica subsp. palearctica serotype O:9 / biotype 3 (strain 105.5R(r)): 3 reactions and 3 genes.
The model assigns no subsystems; reactions are grouped by the KEGG pathway of their KEGG reaction, so a group may be only a fragment of its pathway. Arrows are two-way because the pipeline did not curate directions.

1. L-Valine:2-oxoglutarate aminotransferase, EC 2.6.1.42, 2.6.1.6
   3-methyl-2-oxobutanoate + L-glutamate <-> L-valine zwitterion + 2-oxoglutarate  (intracellular)
   Genes: YE105_C0148 or YE105_C2769 or YE105_C3889

2. L-Isoleucine:2-oxoglutarate aminotransferase, EC 2.6.1.42, 2.6.1.67
   2-oxoglutarate + L-isoleucine zwitterion <-> (S)-3-methyl-2-oxovalerate + L-glutamate  (intracellular)
   Genes: YE105_C0148

3. L-Leucine:2-oxoglutarate aminotransferase, EC 2.6.1.42, 2.6.1.6, 2.6.1.67
   4-methyl-2-oxopentanoate + L-glutamate <-> L-leucine zwitterion + 2-oxoglutarate  (intracellular)
   Genes: YE105_C0148

Subsystem: Glucosinolate biosynthesis